output_orthofinder_from_CFT073 (PaulineGHG/aucomana): genome-scale metabolic model of an organism or community that the file does not name (continued)
- glycerol-3-phosphate to fumarate electron transfer: 2, 8
- canavanine biosynthesis: 2, 2
- 8-amino-7-oxononanoate biosynthesis I: 2, 2
- two-component alkanesulfonate monooxygenase: 2, 2
- thiamine diphosphate biosynthesis II (Bacillus): 2, 2
- thiamine diphosphate biosynthesis I (E. coli): 2, 2
- lipoate salvage II: 2, 1
- fatty acid salvage: 2, 3
- diacylglycerol and triacylglycerol biosynthesis: 2, 2
- phospholipid remodeling (phosphatidylethanolamine, yeast): 2, 3
- [2Fe-2S] iron-sulfur cluster biosynthesis: 2, 1
- hypoglycin biosynthesis: 2, 6
- luteolin triglucuronide degradation: 2, 1
- nitrate reduction IX (dissimilatory): 2, 13
- adenosylcobinamide-GDP salvage from cobinamide I: 2, 2
- adenosylcobinamideGDP salvage from cobinamide II: 2, 2
- ophthalmate biosynthesis: 2, 2
- bryostatin biosynthesis: 2, 1
- pederin biosynthesis: 2, 1
- anandamide biosynthesis I: 2, 3
- bis(guanylyl molybdopterin) cofactor sulfurylation: 2, 1
- phytate degradation I: 2, 1
- sucrose degradation V (sucrose alpha-glucosidase): 2, 3
- lipoate salvage I: 2, 1
- cob(II)yrinate a,c-diamide biosynthesis II (late cobalt incorporation): 2, 3
- spermine and spermidine degradation I: 2, 1
- queuosine biosynthesis: 2, 2
- queuosine biosynthesis III (queuosine salvage): 2, 2
- tRNA-uridine 2-thiolation and selenation (bacteria): 2, 2
- lipoate biosynthesis and incorporation II: 2, 2
- glycerol-3-phosphate to cytochrome bo oxidase electron transfer: 2, 5
- succinate to cytochrome bd oxidase electron transfer: 2, 10
- succinate to cytochrome bo oxidase electron transfer: 2, 7
- theophylline degradation: 2, 4
- caffeine degradation III (bacteria, via demethylation): 2, 4
- lipoate biosynthesis and incorporation I: 2, 2
- indole-3-acetate biosynthesis II: 2, 3
- spermidine biosynthesis I: 2, 2
- L-cysteine biosynthesis VII (from S-sulfo-L-cysteine): 2, 2
- assimilatory sulfate reduction III: 2, 4
- lactose and galactose degradation I: 2, 5
- trehalose biosynthesis I: 2, 2
- UDP-N-acetyl-alpha-D-mannosaminouronate biosynthesis: 2, 2
- xanthine and xanthosine salvage: 2, 3
- D-xylose degradation I: 2, 3
- L-carnitine degradation III: 1, 1
- L-malate degradation II: 1, 1
- photosynthesis light reactions: 1, 1
- NADPH to cytochrome c oxidase via plastocyanin: 1, 1
- tetrahydropteridine recycling: 1, 1
- ascorbate glutathione cycle: 1, 1
- ascorbate recycling (cytosolic): 1, 1
- fructose degradation: 1, 1
- 2-amino-3-carboxymuconate semialdehyde degradation to glutaryl-CoA: 1, 1
- L-lysine degradation II (L-pipecolate pathway): 1, 1
- L-lysine degradation XI (mammalian): 1, 1
- ubiquinol-9 biosynthesis (eukaryotic): 1, 1
- ubiquinol-9 biosynthesis (prokaryotic): 1, 1
- cyclopropane fatty acid (CFA) biosynthesis: 1, 1
- peptidoglycan biosynthesis III (mycobacteria): 1, 1
- lipid A-core biosynthesis (P. gingivalis): 1, 1
- malonate decarboxylase activation: 1, 1
- quinate degradation I: 1, 1
- quinate degradation II: 1, 1
- gallate biosynthesis: 1, 1
- 8-amino-7-oxononanoate biosynthesis III: 1, 1
- cis-genanyl-CoA degradation: 1, 1
- ethanol degradation III: 1, 1
- acetate conversion to acetyl-CoA: 1, 1
- glycine degradation (Stickland reaction): 1, 2
- pyruvate fermentation to (R)-acetoin I: 1, 6
- pyruvate fermentation to (R)-acetoin II: 1, 6
- 2-methylpropene degradation: 1, 4
- ethylmalonyl-CoA pathway: 1, 4
- (R)- and (S)-3-hydroxybutanoate biosynthesis (engineered): 1, 4
- isopropanol biosynthesis (engineered): 1, 4
- polyhydroxybutanoate biosynthesis: 1, 4
- ketolysis: 1, 4
- ketogenesis: 1, 4
- methyl tert-butyl ether degradation: 1, 4
- jadomycin biosynthesis: 1, 3
- fatty acid biosynthesis initiation (type I): 1, 3
- phosphate acquisition: 1, 2
- N-acetylneuraminate and N-acetylmannosamine degradation II: 1, 1
- N-acetylneuraminate and N-acetylmannosamine degradation I: 1, 1
- 4-aminobenzoate biosynthesis II: 1, 1
- autoinducer AI-2 biosynthesis I: 1, 1
- autoinducer AI-2 biosynthesis II (Vibrio): 1, 1
- adenine and adenosine salvage II: 1, 1
- menaquinol-8 biosynthesis: 1, 2
- PWY-8072: 1, 2
- ansatrienin biosynthesis: 1, 2
- L-alanine degradation I: 1, 2
- pyruvate fermentation to ethanol II: 1, 3
- pyruvate fermentation to ethanol III: 1, 3
- acetaldehyde biosynthesis I: 1, 3
- ethanol degradation I: 1, 3
- allantoin degradation to ureidoglycolate I (urea producing): 1, 1
- melibiose degradation: 1, 1
- adenosine nucleotides degradation III: 1, 1
- acridone alkaloid biosynthesis: 1, 2
- 4-hydroxy-2(1H)-quinolone biosynthesis: 1, 2
- arginine dependent acid resistance: 1, 2
- putrescine biosynthesis II: 1, 2
- L-arginine degradation IV (arginine decarboxylase/agmatine deiminase pathway): 1, 2
- L-arginine degradation V (arginine deiminase pathway): 1, 1
- L-asparagine biosynthesis II: 1, 2
- L-asparagine biosynthesis I: 1, 1
- L-aspartate degradation I: 1, 1
- L-aspartate biosynthesis: 1, 1
- L-asparagine degradation I: 1, 3
- beta-alanine biosynthesis III: 1, 1
- ATP biosynthesis: 1, 10
- glycine betaine biosynthesis II (Gram-positive bacteria): 1, 2
- glycine betaine biosynthesis III (plants): 1, 2
- choline degradation IV: 1, 2
- maltose degradation: 1, 1
- kojibiose degradation: 1, 1
- trehalose degradation III: 1, 1
- PWY-8184: 1, 1
- anteiso-branched-chain fatty acid biosynthesis: 1, 1
- L-isoleucine degradation II: 1, 1
- L-leucine degradation III: 1, 1
- L-leucine degradation IV (Stickland reaction): 1, 1
- odd iso-branched-chain fatty acid biosynthesis: 1, 1
- L-leucine degradation V (oxidative Stickland reaction): 1, 1
- even iso-branched-chain fatty acid biosynthesis: 1, 1
- L-valine degradation II: 1, 1
- L-valine degradation I: 1, 1
- L-valine degradation III (oxidative Stickland reaction): 1, 1
- 3-chlorocatechol degradation II (ortho): 1, 1
- 4-chlorocatechol degradation: 1, 1
- methanol oxidation to formaldehyde IV: 1, 2
- cellulose biosynthesis: 1, 1
- cobalamin salvage (eukaryotic): 1, 2
- UTP and CTP dephosphorylation I: 1, 1
- UTP and CTP dephosphorylation II: 1, 1
- pyrimidine ribonucleosides salvage III: 1, 1
- pyrimidine nucleobases salvage II: 1, 1
- pyrimidine ribonucleosides salvage II: 1, 1
- D-arabinose degradation II: 1, 1
- D-galactonate degradation: 1, 1
- L-glucose degradation: 1, 1
- alginate degradation: 1, 1
- 2-deoxy-D-ribose degradation I: 1, 1
- anguibactin biosynthesis: 1, 3
- vibriobactin biosynthesis: 1, 3
- acinetobactin biosynthesis: 1, 3
- bacillibactin biosynthesis: 1, 3
- phosphatidate metabolism, as a signaling molecule: 1, 1
- 1,4-dichlorobenzene degradation: 1, 1
- NADH to dimethyl sulfoxide electron transfer: 1, 5
- L-alanine degradation II (to D-lactate): 1, 2
- PWY-8274: 1, 2
- PWY-8188: 1, 2
- vancomycin resistance I: 1, 2
- demethylmenaquinol-8 biosynthesis I: 1, 1
- pyrimidine deoxyribonucleotides dephosphorylation: 1, 1
- methyl ketone biosynthesis (engineered): 1, 1
- unsaturated, even numbered fatty acid beta-oxidation: 1, 1
- colibactin biosynthesis: 1, 3
- shinorine biosynthesis: 1, 3
- 5,6-dimethylbenzimidazole biosynthesis I (aerobic): 1, 2
- formate to trimethylamine N-oxide electron transfer: 1, 6
- formaldehyde oxidation VII (THF pathway): 1, 1
- stellatic acid biosynthesis: 1, 1
- methyl phomopsenoate biosynthesis: 1, 1
- 4-aminobutanoate degradation I: 1, 1
- D-galactarate degradation II: 1, 1
- pectin degradation II: 1, 1
- tetrahydrofolate salvage from 5,10-methenyltetrahydrofolate: 1, 1
- GDP-N-formyl-alpha-D-perosamine biosynthesis: 1, 1
- GDP-D-perosamine biosynthesis: 1, 1
- PWY-8225: 1, 1
- GDP-6-deoxy-D-talose biosynthesis: 1, 1
- GDP-D-rhamnose biosynthesis: 1, 1
- GDP-mycosamine biosynthesis: 1, 1
- GDP-L-colitose biosynthesis: 1, 1
- 2-O-alpha-mannosyl-D-glycerate degradation: 1, 2
- Salmonella enterica serotype O:6,7 O antigen biosynthesis: 1, 1
- Escherichia coli serotype O:183/Shigella boydii serotype O:10 O antigen biosynthesis: 1, 1
- Escherichia coli serotype O:77/Salmonella enterica serotype O:6,14 O antigen biosynthesis: 1, 1
- Escherichia coli serotype O:107 O antigen biosynthesis: 1, 1
- Escherichia coli serotype O:55/Salmonella enterica serotype O:50 O antigen biosynthesis: 1, 1
- Escherichia coli serotype O:111/Salmonella enterica serotype O:35 O antigen biosynthesis: 1, 1
- Escherichia coli serotype O:117 O antigen biosynthesis: 1, 1
- Escherichia coli serotype O:177 O antigen biosynthesis: 1, 1
- Escherichia coli serotype O:86 O antigen biosynthesis: 1, 1
- Escherichia coli serotype O:127 O antigen biosynthesis: 1, 1
- Salmonella enterica serotype O:18 O antigen biosynthesis: 1, 1
- Escherichia coli serotype O:15 O antigen biosynthesis: 1, 1
- Escherichia coli serotype O:169 O antigen biosynthesis: 1, 1
- Escherichia coli serotype O:149/Shigella boydii serotype O1 O antigen biosynthesis: 1, 1
- Escherichia coli serotype O:9a O antigen biosynthesis: 1, 1
- Escherichia coli serotype O:21/Salmonella enterica serotype O:38 O antigen biosynthesis: 1, 1
- Escherichia coli serotype O:51/Salmonella enterica serotype O:57 O antigen biosynthesis: 1, 1
- Escherichia coli serotype O:8 O antigen biosynthesis: 1, 1
- Escherichia coli serotype O:56 O antigen biosynthesis: 1, 1
- Escherichia coli serotype O:128 O antigen biosynthesis: 1, 1
- Escherichia coli serotype O:152 O antigen biosynthesis: 1, 1
- Escherichia coli serotype O:157/Salmonella enterica serotype O:30 O antigen biosynthesis: 1, 1
- Salmonella enterica serotype O:13 O antigen biosynthesis: 1, 1
- Escherichia coli serotype O:49 O antigen biosynthesis: 1, 1
- Escherichia coli serotype O:50 O antigen biosynthesis: 1, 1
- Escherichia coli serotype O:7 O antigen biosynthesis: 1, 1
- Shigella boydii serotype 6 O antigen biosynthesis: 1, 1
- Escherichia coli serotype O:71/Salmonella enterica serotype O:28ac O antigen biosynthesis: 1, 1
- Escherichia coli serotype O:52 O antigen biosynthesis: 1, 1
- Escherichia coli serotype O:2 O antigen biosynthesis: 1, 1
- Escherichia coli serotype O:104 O antigen biosynthesis: 1, 1
- Escherichia coli serotype O:9 O antigen biosynthesis: 1, 1
- Salmonella enterica serotype O:39 O antigen biosynthesis: 1, 1
- superpathway of glycolysis and the Entner-Doudoroff pathway: 1, 1
- D-glucarate degradation II: 1, 2
- D-gluconate degradation: 1, 2
- sorbitol biosynthesis II: 1, 2
- L-glutamine degradation II: 1, 2
- L-asparagine biosynthesis III (tRNA-dependent): 1, 11
- L-glutamine degradation I: 1, 11
- glutaminyl-tRNAgln biosynthesis via transamidation: 1, 11
- L-glutamine biosynthesis I: 1, 1
- ammonia assimilation cycle I: 1, 1
- ammonia assimilation cycle II: 1, 1
- glutathione-peroxide redox reactions: 1, 1
- homoglutathione biosynthesis: 1, 1
- ergothioneine biosynthesis I (bacteria): 1, 1
- L-glutamate degradation IX (via 4-aminobutanoate): 1, 2
- L-glutamate biosynthesis III: 1, 3
- glycerol degradation II: 1, 1
- glycerol degradation V: 1, 1
- ethylene glycol degradation: 1, 1
- glycolate and glyoxylate degradation III: 1, 1
- glycine biosynthesis I: 1, 1
- folate polyglutamylation: 1, 1
- glycine betaine degradation II (mammalian): 1, 1
- glutathionylspermidine biosynthesis: 1, 1
- preQ0 biosynthesis: 1, 1
- toxoflavin biosynthesis: 1, 1
- L-arginine degradation X (arginine monooxygenase pathway): 1, 1
- guanine and guanosine salvage III: 1, 1
- guanine and guanosine salvage II: 1, 2
- 6-hydroxymethyl-dihydropterin diphosphate biosynthesis V (Pyrococcus): 1, 1
- heme a biosynthesis: 1, 1
- acyl carrier protein activation: 1, 2
- L-methionine salvage from L-homocysteine: 1, 1
- L-glutamate degradation VII (to butanoate): 1, 4
- hydrogen production III: 1, 4
- hydrogen production VI: 1, 4
- hydrogen production VIII: 1, 4
- mono-trans, poly-cis decaprenyl phosphate biosynthesis: 1, 1
- salicylate biosynthesis I: 1, 2
- CMP-8-amino-3,8-dideoxy-D-manno-octulosonate biosynthesis: 1, 1
- Kdo transfer to lipid IVA II: 1, 1
- Kdo transfer to lipid IVA I: 1, 1
- 2-deoxy-D-glucose 6-phosphate degradation: 1, 1
- lactose degradation II: 1, 2
- CMP-legionaminate biosynthesis I: 1, 1
- L-rhamnose degradation II: 1, 2
- L-lactaldehyde degradation (aerobic): 1, 2
- L-lactaldehyde degradation (anaerobic): 1, 1
- PWY0-1601: 1, 2
- L-lysine degradation I: 1, 2
- desferrioxamine E biosynthesis: 1, 2
- bisucaberin biosynthesis: 1, 2
- L-lysine degradation X: 1, 2
- desferrioxamine B biosynthesis: 1, 2
- aminopropylcadaverine biosynthesis: 1, 2
- lupanine biosynthesis: 1, 2
- mupirocin biosynthesis: 1, 1
- fatty acid biosynthesis (plant mitochondria): 1, 1
- D-xylose degradation IV: 1, 2
- crotonyl-CoA/ethylmalonyl-CoA/hydroxybutyryl-CoA cycle (engineered): 1, 2
- L-arabinose degradation IV: 1, 2
- mannitol cycle: 1, 1
- mannitol degradation I: 1, 1
- mannitol degradation II: 1, 1
- PWY3O-1743: 1, 1
- mannitol biosynthesis: 1, 1
- L-cysteine degradation III: 1, 1
- S-methyl-5'-thioadenosine degradation IV: 1, 1
- S-methyl-5'-thioadenosine degradation I: 1, 1
- myo-inositol biosynthesis: 1, 1
- mitochondrial NADPH production (yeast): 1, 1
- PWY-8148: 1, 1
- Fe(II) oxidation: 1, 14
- NAD salvage pathway III (to nicotinamide riboside): 1, 1
- aldoxime degradation: 1, 1
- putrescine biosynthesis III: 1, 2
- superpathway of ornithine degradation: 1, 2
- L-arginine degradation I (arginase pathway): 1, 1
- methylgallate degradation: 1, 2
- syringate degradation: 1, 2
- protocatechuate degradation I (meta-cleavage pathway): 1, 2
- oxalate degradation VI: 1, 1
- oxalate degradation II: 1, 1
- oxalate degradation III: 1, 1
- chloramphenicol biosynthesis: 1, 2
- phosphopantothenate biosynthesis II: 1, 1
- superpathway of coenzyme A biosynthesis III (mammals): 1, 1
- Methanobacterium thermoautotrophicum biosynthetic metabolism: 1, 1
- CO2 fixation into oxaloacetate (anaplerotic): 1, 1
- D-sorbitol biosynthesis I: 1, 1
- sucrose biosynthesis III: 1, 1
- sulfoacetaldehyde degradation I: 1, 1
- sulfolactate degradation II: 1, 1
- superpathway of phospholipid biosynthesis II (plants): 1, 1
- streptomycin biosynthesis: 1, 1
- CDP-6-deoxy-D-gulose biosynthesis: 1, 1
- starch degradation III: 1, 1
- phospholipases: 1, 1
- beta-alanine biosynthesis II: 1, 1
- (S)-propane-1,2-diol degradation: 1, 2
- PRPP biosynthesis: 1, 1
- 4-amino-2-methyl-5-diphosphomethylpyrimidine biosynthesis: 1, 1
- hydroxymethylpyrimidine salvage: 1, 1
- superpathway of glycolysis, pyruvate dehydrogenase, TCA, and glyoxylate bypass: 1, 1
- reductive monocarboxylic acid cycle: 1, 2
- queuosine biosynthesis II (queuine salvage): 1, 1
- pentose phosphate pathway (oxidative branch) II: 1, 2
- L-glutamate degradation XI (reductive Stickland reaction): 1, 2
- succinate fermentation to butanoate: 1, 2
- acrylonitrile degradation I: 1, 1
- adenosylcobinamide-GDP biosynthesis from cobyrinate a,c-diamide: 1, 1
- NADH to fumarate electron transfer: 1, 4
- ribose phosphorylation: 1, 1
- putrescine degradation III: 1, 1
- L-phenylalanine biosynthesis I: 1, 2
- L-phenylalanine degradation IV (mammalian, via side chain): 1, 2
- L-phenylalanine degradation III: 1, 2
- L-phenylalanine degradation II (anaerobic): 1, 2
- L-phenylalanine degradation VI (Stickland reaction): 1, 2
- D-myo-inositol (1,4,5)-trisphosphate degradation: 1, 1
- peptidoglycan biosynthesis V (beta-lactam resistance): 1, 1
- 8-amino-7-oxononanoate biosynthesis IV: 1, 1
- 8-amino-7-oxononanoate biosynthesis II: 1, 1
- (R)-cysteate degradation: 1, 1
- coenzyme M biosynthesis II: 1, 1
- sulfolactate degradation III: 1, 1
- acetan biosynthesis: 1, 1
- xanthan biosynthesis: 1, 1
- L-ascorbate degradation IV: 1, 1
- hydrogen production V: 1, 6
- tRNA methylation (yeast): 1, 1
- starch degradation II: 1, 1
- thiamine diphosphate biosynthesis III (Staphylococcus): 1, 1
- selenate reduction: 1, 2
- L-serine degradation: 1, 3
- L-phenylalanine biosynthesis III (cytosolic, plants): 1, 1
- Rapoport-Luebering glycolytic shunt: 1, 3
- L-tryptophan degradation II (via pyruvate): 1, 1
- D-serine degradation: 1, 1
- glycerol-3-phosphate to hydrogen peroxide electron transport: 1, 4
- glycerol-3-phosphate shuttle: 1, 3
- D-arginine degradation: 1, 1
- starch degradation I: 1, 1
- ursodeoxycholate biosynthesis (bacteria): 1, 1
- L-cysteine biosynthesis II (tRNA-dependent): 1, 1
- triclosan resistance: 1, 1
- echinomycin and triostin A biosynthesis: 1, 1
- Arg/N-end rule pathway (eukaryotic): 1, 1
- dimethyl sulfide degradation II (oxidation): 1, 1
- lupulone and humulone biosynthesis: 1, 1
- colupulone and cohumulone biosynthesis: 1, 1
- adlupulone and adhumulone biosynthesis: 1, 1
- sulfide oxidation IV (metazoa): 1, 2
- petrobactin biosynthesis: 1, 1
- cellulose degradation II (fungi): 1, 1
- cytidylyl molybdenum cofactor sulfurylation: 1, 1
- acrylate degradation II: 1, 1
- Kdo transfer to lipid IVA (P. gingivalis): 1, 1
- beta-alanine biosynthesis IV: 1, 2
- beta-alanine biosynthesis I: 1, 2
- gamma-glutamyl cycle: 1, 1
- sterculate biosynthesis: 1, 1
- L-histidine degradation V: 1, 1
- glycogen biosynthesis II (from UDP-D-Glucose): 1, 1
- 2-oxoisovalerate decarboxylation to isobutanoyl-CoA: 1, 1
- wax esters biosynthesis II: 1, 1
- alkane biosynthesis II: 1, 1
- long chain fatty acid ester synthesis (engineered): 1, 1
- long-chain fatty acid activation: 1, 1
- methylglyoxal degradation VI: 1, 1
- diethylphosphate degradation: 1, 1
- isopropylamine degradation: 1, 1
- octaprenyl diphosphate biosynthesis: 1, 1
- di-trans,poly-cis-undecaprenyl phosphate biosynthesis: 1, 1
- menaquinol-7 biosynthesis: 1, 1
- menaquinol-6 biosynthesis: 1, 1
- ubiquinol-7 biosynthesis (eukaryotic): 1, 1
- ubiquinol-7 biosynthesis (prokaryotic): 1, 1
- ubiquinol-10 biosynthesis (eukaryotic): 1, 1
- ubiquinol-10 biosynthesis (prokaryotic): 1, 1
- dibenzothiophene desulfurization: 1, 1
- oleate biosynthesis IV (anaerobic): 1, 1
- sphingosine and sphingosine-1-phosphate metabolism: 1, 1
- ceramide and sphingolipid recycling and degradation (yeast): 1, 1
- stearate biosynthesis I (animals and fungi): 1, 1
- linoleate biosynthesis II (animals): 1, 1
- oleate biosynthesis I (plants): 1, 1
- (5Z)-dodecenoate biosynthesis I: 1, 1
- dimethylsulfoniopropanoate biosynthesis II (Spartina): 1, 2
- dimethylsulfoniopropanoate biosynthesis I (Wollastonia): 1, 2
- arsenate detoxification I: 1, 1
- arsenate detoxification III: 1, 1
- arsenic detoxification (yeast): 1, 1
- arsenic detoxification (plants): 1, 1
- 3,5-dichlorocatechol degradation: 1, 1
- 3-chlorocatechol degradation I (ortho): 1, 1
- 4,5-dichlorocatechol degradation: 1, 1
- 3,4,6-trichlorocatechol degradation: 1, 1
- DIBOA-glucoside biosynthesis: 1, 2
- guanylyl molybdenum cofactor biosynthesis: 1, 2
- taurine degradation IV: 1, 1
- L-alanine biosynthesis III: 1, 1
- molybdopterin biosynthesis: 1, 1
- tRNA-uridine 2-thiolation (mammalian mitochondria): 1, 1
- tRNA-uridine 2-thiolation (yeast mitochondria): 1, 1
- tRNA-uridine 2-thiolation (cytoplasmic): 1, 1
- tRNA-uridine 2-thiolation (thermophilic bacteria): 1, 1
- methanol oxidation to carbon dioxide: 1, 6
- nitrate reduction VIII (dissimilatory): 1, 9
- pyruvate fermentation to acetate VIII: 1, 1
- hydrogen oxidation I (aerobic): 1, 1
- GDP-D-glycero-alpha-D-manno-heptose biosynthesis: 1, 1
- candicidin biosynthesis: 1, 3
- muropeptide degradation: 1, 1
- hydrogen to trimethylamine N-oxide electron transfer: 1, 5
- pyruvate to cytochrome bd oxidase electron transfer: 1, 5
- NADH to cytochrome bd oxidase electron transfer II: 1, 5
- proline to cytochrome bo oxidase electron transfer: 1, 2
- D-lactate to cytochrome bo oxidase electron transfer: 1, 2
- NADH to cytochrome bo oxidase electron transfer II: 1, 2
- pyruvate to cytochrome bo oxidase electron transfer: 1, 2
- oleate beta-oxidation (thioesterase-dependent, yeast): 1, 1
- pseudouridine degradation: 1, 6
- cis-zeatin biosynthesis: 1, 1
- glucose degradation (oxidative): 1, 1
- alkylnitronates degradation: 1, 2
- chitobiose degradation: 1, 4
- nitrate reduction VIIIb (dissimilatory): 1, 9
- glutathione-glutaredoxin redox reactions: 1, 2
- guanosine nucleotides degradation I: 1, 3
- lipoate biosynthesis and incorporation III (Bacillus): 1, 1
- actinorhodin biosynthesis: 1, 1
- succinate to plastoquinol oxidase: 1, 4
- succinate to chytochrome c oxidase via cytochrome c6: 1, 4
- succinate to cytochrome c oxidase via plastocyanin: 1, 4
- ubiquinol-6 biosynthesis from 4-aminobenzoate (yeast): 1, 1
- ubiquinol-6 biosynthesis from 4-hydroxybenzoate (eukaryotic): 1, 1
- leukotriene biosynthesis: 1, 1
- indole-3-acetate biosynthesis III (bacteria): 1, 1
- indole-3-acetate biosynthesis IV (bacteria): 1, 1
- L-methionine degradation I (to L-homocysteine): 1, 1
- 2'-deoxymugineic acid phytosiderophore biosynthesis: 1, 1
- ethylene biosynthesis I (plants): 1, 1
- S-adenosyl-L-methionine biosynthesis: 1, 1
- spermine biosynthesis: 1, 1
- sedoheptulose bisphosphate bypass: 1, 2
- N-3-oxalyl-L-2,3-diaminopropanoate biosynthesis: 1, 1
- D-cycloserine biosynthesis: 1, 1
- D-sorbitol degradation II: 1, 2
- L-sorbose degradation: 1, 2
- pyruvate fermentation to acetate VI: 1, 4
- aerobic respiration II (cytochrome c) (yeast): 1, 5
- nicotine degradation II (pyrrolidine pathway): 1, 1
- 4-hydroxyphenylacetate degradation: 1, 1
- dissimilatory sulfate reduction I (to hydrogen sufide)): 1, 2
- assimilatory sulfate reduction II: 1, 2
- sulfite oxidation III: 1, 2
- ethylene biosynthesis III (microbes): 1, 3
- thiamine salvage I: 1, 1
- thiamine diphosphate biosynthesis IV (eukaryotes): 1, 1
- acyl-CoA hydrolysis: 1, 2
- thioredoxin pathway: 1, 1
- thiosulfate disproportionation IV (rhodanese): 1, 2
- L-threonine degradation V: 1, 5
- aminopropanol phosphate biosynthesis II: 1, 1
- L-threonine degradation III (to methylglyoxal): 1, 1
- L-threonine degradation IV: 1, 1
- glycine biosynthesis IV: 1, 1
- trehalose biosynthesis II: 1, 1
- trehalose biosynthesis III: 1, 1
- L-tryptophan degradation XIII (Stickland reaction): 1, 2
- indole-3-acetate biosynthesis VI (bacteria): 1, 2
- L-tryptophan degradation IV (via indole-3-lactate): 1, 2
- L-tryptophan degradation VIII (to tryptophol): 1, 2
- L-tyrosine degradation V (Stickland reaction): 1, 2
- L-tyrosine degradation III: 1, 2
- rosmarinic acid biosynthesis I: 1, 2
- (S)-reticuline biosynthesis I: 1, 2
- L-tyrosine degradation I: 1, 2
- 4-hydroxyphenylpyruvate biosynthesis: 1, 2
- L-tyrosine degradation IV (to 4-methylphenol): 1, 2
- L-tyrosine degradation II: 1, 2
- atromentin biosynthesis: 1, 2
- 4-hydroxybenzoate biosynthesis I (eukaryotes): 1, 2
- L-tyrosine biosynthesis I: 1, 2
- colanic acid building blocks biosynthesis: 1, 1
- superpathway of UDP-glucose-derived O-antigen building blocks biosynthesis: 1, 1
- UDP-alpha-D-galactose biosynthesis: 1, 1
- mycolyl-arabinogalactan-peptidoglycan complex biosynthesis: 1, 1
- UDP-alpha-D-glucuronate biosynthesis (from UDP-glucose): 1, 1
- teichuronic acid biosynthesis (B. subtilis 168): 1, 1
- pyrimidine nucleobases salvage I: 1, 1
- allantoin degradation to glyoxylate II: 1, 1
- heme b biosynthesis IV (Gram-positive bacteria): 1, 1
- xylitol degradation: 1, 2
- D-arabitol degradation: 1, 2